gluconeogenesis III in Granulicatella elegans ATCC 700633
Subsystem of Generated by homology with MetaCyc database (JunGeng/Microbiota-D3), a genome-scale metabolic model of Granulicatella elegans ATCC 700633. It holds 6 reactions and 7 genes.

1. 2,3-bisphosphoglycerate-dependent phosphoglycerate mutase, EC 5.4.2.11
   2-phospho-D-glycerate <-> 3-phospho-D-glycerate  (system)
   Genes: WP_006703946.1

2. phosphoglycerate kinase;3-phosphoglycerate kinase, EC 2.7.2.3
   ATP + 3-phospho-D-glycerate <-> ADP + 3-phospho-D-glyceroyl-phosphate  (system)
   Genes: WP_006703956.1

3. glyceraldehyde-3-phosphate dehydrogenase;NAD-dependent glyceraldehyde-3-phosphate dehydrogenase;NAD+-dependent glyceraldehyde-3-phosphate dehydrogenase;glyceraldehyde 3-phosphate dehydrogenase, EC 1.2.1.12
   D-glyceraldehyde 3-phosphate + NAD+ + phosphate <-> 3-phospho-D-glyceroyl-phosphate + NADH + H+  (system)
   Genes: WP_006703955.1

4. enolase;phosphoglycerate enolase;phosphopyruvate hydratase, EC 4.2.1.11
   2-phospho-D-glycerate <-> phosphoenolpyruvate + H2O  (system)
   Genes: WP_006703959.1

5. triose phosphate isomerase;D-glyceraldehyde-3-phosphate aldose-ketose-isomerase;triosephosphate isomerase;triose-phosphate isomerase, EC 5.3.1.1
   D-glyceraldehyde 3-phosphate <-> glycerone phosphate  (system)
   Genes: WP_006703148.1 or WP_040507405.1

6. phosphohexose isomerase;phosphoglucose isomerase;glucose-6-phosphate isomerase;Glucose-6-phosphate isomerase;glucose 6-phosphate isomerase, EC 5.3.1.9
   D-glucose-6-phosphate <-> beta-D-fructofuranose 6-phosphate  (system)
   Genes: WP_006702337.1

Genes: WP_006703946.1, WP_006703955.1, WP_006703959.1, WP_006703148.1, WP_040507405.1, WP_006703956.1, WP_006702337.1